model_thermotolerans_curado (saranicolesousa/S4WC): Nitrogen metabolism
Organism: an organism or community that the file does not name
4 reactions and 1 gene.
The model file names no subsystems; reactions are grouped by the subsystem or pathway that their identifiers have in BiGG, VMH, KEGG or MetaCyc, so a group may be only a fragment of its pathway.

1. carbonate hydro-lyase (carbon-dioxide-forming) (4.2.1.1) (UF01964_C)
   CO2 + H2O ⇌ H+ + hydrogencarbonate  (cytosol)
   Genes: XP_002555473.1

2. carbonate hydro-lyase (carbon-dioxide-forming) (4.2.1.1) (UF01964_M)
   CO2 + H2O ⇌ H+ + hydrogencarbonate  (mitochondrion)
   Genes: XP_002555473.1

3. carbonate hydro-lyase (carbon-dioxide-forming) (4.2.1.1) (UF01964_N)
   CO2 + H2O ⇌ H+ + hydrogencarbonate  (nucleus)
   Genes: XP_002555473.1

4. nitrite:acceptor oxidoreductase (1.7.99.-)_0_1_1_0_0_0_1_1_0_0_0_1_1_0_0_0_1_1_0_0_0_1_1_0_0 (UF00808_C)
   nitrate + reduced thioredoxin → nitrite + H2O + oxidized thioredoxin  (cytosol)